Porphyrin and chlorophyll metabolism in Corynebacterium pseudotuberculosis C231
Subsystem of KBase model GCF_000144675.1, a genome-scale metabolic model of Corynebacterium pseudotuberculosis C231. It holds 35 reactions and 23 genes.
The model file names no subsystems; reactions are grouped by the subsystem or pathway that their identifiers have in BiGG, VMH, KEGG or MetaCyc, so a group may be only a fragment of its pathway.

1. Uroporphyrinogen I carboxy-lyase, EC 4.1.1.37
   4 H+ + UroporphyrinogenI <=> 4 CO2 + CoproporphyrinogenI  (cytosol)
   Genes: CPC231_RS11835

2. S-Adenosyl-L-methionine:precorrin-4 C20-methyltransferase, EC 2.1.1.130
   S-Adenosyl-L-methionine + Precorrin 2 <=> S-Adenosyl-homocysteine + H+ + Precorrin 3A  (cytosol)
   Genes: CPC231_RS15505

3. Precorrin 5 <=> Precorrin 6X, EC 2.1.1.152
   H2O + S-Adenosyl-L-methionine + Precorrin 5 <=> S-Adenosyl-homocysteine + Acetate + 2 H+ + Precorrin 6A  (cytosol)
   Genes: CPC231_RS13560

4. cobalt-precorrin-4 methyltransferase, EC 2.1.1.133
   S-Adenosyl-L-methionine + Cobalt-precorrin 4 <=> S-Adenosyl-homocysteine + H+ + Cobalt-precorrin 5  (cytosol)
   Genes: CPC231_RS15515

5. S-adenosyl-L-methionine:precorrin-4 C11 methyltransferase, EC 2.1.1.133
   S-Adenosyl-L-methionine + Precorrin 4 <=> S-Adenosyl-homocysteine + H+ + Precorrin 5  (cytosol)
   Genes: CPC231_RS15515

6. S-Adenosyl-L-methionine:precorrin-3B C17-methyltransferase, EC 2.1.1.131
   S-Adenosyl-L-methionine + Precorrin 3B <=> S-Adenosyl-homocysteine + 2 H+ + Precorrin 4  (cytosol)
   Genes: CPC231_RS15505

7. precorrin-3B C17-methyltransferase, EC 2.1.1.131
   S-Adenosyl-L-methionine + Cobalt-precorrin 3 <=> S-Adenosyl-homocysteine + Cobalt-precorrin 4  (cytosol)
   Genes: CPC231_RS15505

8. ATP:cob(I)yrinic acid-a,c-diamide Cobeta-adenosyltransferase, EC 2.5.1.17
   ATP + H+ + Cob(I)yrinate diamide <=> Triphosphate + Adenosyl cobyrinate diamide  (cytosol)
   Genes: CPC231_RS16835

9. ATP:cobinamide Cobeta-adenosyltransferase, EC 2.5.1.17
   ATP + H+ + Cobinamide <=> Triphosphate + Adenosyl cobinamide  (cytosol)
   Genes: CPC231_RS16835

10. Adenosyl cobinamide kinase, EC 2.7.1.156
   ATP + Adenosyl cobinamide <=> ADP + H+ + Adenosyl cobinamide phosphate  (cytosol)
   Genes: CPC231_RS17515

11. adenosylcobyric acid:(R)-1-aminopropan-2-yl phosphate ligase, EC 6.3.1.10
   ATP + (R)-1-Aminopropan-2-yl phosphate + Adenosylcobyric acid <=> ADP + Phosphate + H+ + Adenosyl cobinamide phosphate  (cytosol)
   Genes: CPC231_RS17840

12. Adenosyl cobinamide phosphate guanyltransferase, EC 2.7.7.62
   GTP + Adenosyl cobinamide phosphate <=> PPi + H+ + Adenosylcobinamide-GDP  (cytosol)
   Genes: CPC231_RS17515

13. Adenosylcobalamin 5'-phosphate synthase, EC 2.7.8.26
   alpha-Ribazole + Adenosylcobinamide-GDP <=> H+ + GMP + Calomide  (cytosol)
   Genes: CPC231_RS17525

14. rxn04413, EC 2.7.1.156
   GTP + Adenosyl cobinamide <=> GDP + H+ + Adenosyl cobinamide phosphate  (cytosol)
   Genes: CPC231_RS17515

15. adenosylcobyric acid:(R)-1-aminopropan-2-ol ligase (ADP-forming), EC 6.3.1.10
   ATP + 1-Aminopropan-2-ol + Adenosylcobyric acid <=> ADP + Phosphate + H+ + Adenosyl cobinamide  (cytosol)
   Genes: CPC231_RS17840

16. adenosylcobyric acid synthase (glutamine-hydrolysing), EC 6.3.5.10
   4 H2O + 4 ATP + 4 L-Glutamine + Adenosyl cobyrinate diamide <=> 4 ADP + 4 Phosphate + 4 L-Glutamate + 4 H+ + Adenosylcobyric acid  (cytosol)
   Genes: CPC231_RS16870

17. L-Glutamate:tRNA(Glu) ligase (AMP-forming), EC 6.1.1.17, 6.1.1.24
   ATP + L-Glutamate + tRNA-Glu => PPi + AMP + H+ + L-Glutamyl-tRNA-Glu  (cytosol)
   Genes: CPC231_RS14900

18. L-glutamate-semialdehyde: NADP+ oxidoreductase(L-glutamyl-tRNA(Glu)-forming), EC 1.2.1.70
   NADPH + H+ + L-Glutamyl-tRNA-Glu <=> NADP + L-Glutamate1-semialdehyde + tRNA-Glu  (cytosol)
   Genes: CPC231_RS11805

19. (S)-4-Amino-5-oxopentanoate 4,5-aminomutase, EC 5.4.3.8
   5-Aminolevulinate <=> L-Glutamate1-semialdehyde  (cytosol)
   Genes: CPC231_RS11850

20. 5-aminolevulinate hydro-lyase (adding 5-aminolevulinate and cyclizing; porphobilinogen-forming), EC 4.2.1.24
   2 5-Aminolevulinate => 2 H2O + H+ + Porphobilinogen  (cytosol)
   Genes: CPC231_RS11820

21. porphobilinogen:(4-[2-carboxyethyl]-3-[carboxymethyl]pyrrol-2-yl)methyltransferase (hydrolysing), EC 2.5.1.61, 4.3.1.8
   H2O + 4 Porphobilinogen => 4 NH3 + Hydroxymethylbilane  (cytosol)
   Genes: CPC231_RS11810

22. Hydroxymethylbilane hydro-lyase(cyclizing), EC 4.2.1.75
   Hydroxymethylbilane <=> H2O + UroporphyrinogenIII  (cytosol)
   Genes: CPC231_RS11815

23. Uroporphyrinogen-III carboxy-lyase, EC 4.1.1.37
   4 H+ + UroporphyrinogenIII <=> 4 CO2 + CoproporphyrinogenIII  (cytosol)
   Genes: CPC231_RS11835

24. Coproporphyrinogen:oxygen oxidoreductase(decarboxylating), EC 1.3.3.3
   O2 + 2 H+ + CoproporphyrinogenIII <=> 2 H2O + 2 CO2 + ProtoporphyrinogenIX  (cytosol)
   Genes: CPC231_RS18025

25. Protoporphyrinogen-IX:oxygen oxidoreductase, EC 1.3.3.4
   3 O2 + 2 ProtoporphyrinogenIX <=> 6 H2O + 2 Protoporphyrin  (cytosol)
   Genes: CPC231_RS11840

26. protoheme ferro-lyase (protoporphyrin-forming), EC 4.99.1.1
   Protoporphyrin + Fe2+ <=> Heme + 2 H+  (cytosol)
   Genes: CPC231_RS15760

27. protoheme IX farnesyltransferase, EC 2.5.1.-
   H2O + Heme + Farnesyldiphosphate <=> PPi + H+ + hemeO  (cytosol)
   Genes: CPC231_RS15875

28. L-threonine-O-3-phosphate carboxy-lyase, EC 4.1.1.81
   H+ + L-Threonine phosphate => CO2 + (R)-1-Aminopropan-2-yl phosphate  (cytosol)
   Genes: CPC231_RS17820

29. precorrin-8X methylmutase, EC 5.4.1.2, 5.4.99.60
   2 H+ + Cobalt-precorrin 8 <=> Cobyrinate  (cytosol)
   Genes: CPC231_RS15500

30. Fe(II):oxygen oxidoreductase, EC 1.16.3.1
   O2 + 4 H+ + 4 Fe2+ <=> 2 H2O + 4 fe3  (cytosol)
   Genes: CPC231_RS20535

31. Nicotinate-nucleotide:dimethylbenzimidazole phospho-D-ribosyltransferase, EC 2.4.2.21
   Nicotinate ribonucleotide + Dimethylbenzimidazole <=> H+ + Niacin + alpha-Ribazole 5'-phosphate  (cytosol)
   Genes: CPC231_RS17520

32. alpha-ribazole 5-phosphate phosphatase, EC 3.1.3.73
   H2O + alpha-Ribazole 5'-phosphate => Phosphate + alpha-Ribazole  (cytosol)

33. Precorrin 8X 11,12-methylmutase, EC 5.4.1.2, 5.4.99.61
   3 H+ + Precorrin 8 <=> Hydrogenobyrinate  (cytosol)
   Genes: CPC231_RS15500

34. S-Adenosyl-L-methionine:uroporphyrin-III C-methyltransferase, EC 1.3.1.76
   NAD + Precorrin 2 => NADH + 2 H+ + Sirohydrochlorin  (cytosol)

35. S-Adenosyl-L-methionine:uroporphyrin-III C-methyltransferase, EC 4.99.1.4
   Sirohydrochlorin + Fe2+ => 2 H+ + Siroheme  (cytosol)